One subsystem of Path2Models BMID000000141111, a genome-scale metabolic model of Zunongwangia profunda (strain DSM 18752 / CCTCC AB 206139 / SM-A87): 1 reaction and 4 genes.
The model assigns no subsystems; reactions are grouped by the KEGG pathway of their KEGG reaction, so a group may be only a fragment of its pathway. Arrows are two-way because the pipeline did not curate directions.

reaction | equation | compartment | EC | gene rule | PMID
Acetyl-CoA:carbon-dioxide ligase (ADP-forming) | H(+) + malonyl-CoA(5-) + ADP + phosphate <-> acetyl-CoA(4-) + ATP + bicarbonate | intracellular | 6.4.1.2 | ZPR_RS04315 [ZPR_0896] or accD [ZPR_0931] or accC [ZPR_4620] or accB [ZPR_4621] | -

Genes: ZPR_RS04315, accD, accC, accB

Subsystem: Tetracycline biosynthesis